Path2Models BMID000000141871: Valine, leucine and isoleucine biosynthesis
Organism: Xenorhabdus bovienii (strain SS-2004)
24 reactions and 29 genes.
The model assigns no subsystems; reactions are grouped by the KEGG pathway of their KEGG reaction, so a group may be only a fragment of its pathway. Arrows are two-way because the pipeline did not curate directions.

reaction | equation | compartment | EC | gene rule | PMID
MNXR15483_i: R03898 | H2O + citraconate(2-) <=> D-erythro-3-methylmalate(2-) | intracellular | 4.2.1.35 | XBJ1_1452 or XBJ1_1453 | -
MNXR14719_i: (2R,3S)-3-methylmalate:NAD+ oxidoreductase | NADH(2-) + CO(2) + 2-oxobutanoate <=> D-erythro-3-methylmalate(2-) + NAD(+) | intracellular | 1.1.1.85, 1.1.1.n5 | XBJ1_3494 | -
MNXR3132_i: 3-Isopropylmalate:NAD+ oxidoreductase | H(+) + NADH(2-) + (2S)-2-isopropyl-3-oxosuccinate(2-) <=> NAD(+) + (2R,3S)-3-isopropylmalate(2-) | intracellular | 1.1.1.85 | XBJ1_3494 or MetaCyc_GHLH_3490_MONOMER | -
MNXR3133_i: 3-Isopropylmalate hydro-lyase | (2R,3S)-3-isopropylmalate(2-) <=> 2-isopropylmaleate(2-) + H2O | intracellular | 4.2.1.33 | XBJ1_1452 or XBJ1_1453 or MetaCyc_GHLH_1443_MONOMER or MetaCyc_GHLH_1444_MONOMER | -
MNXR3134_i: 2-Isopropylmalate hydro-lyase | (2S)-2-isopropylmalate(2-) <=> 2-isopropylmaleate(2-) + H2O | intracellular | 4.2.1.33 | XBJ1_1452 or XBJ1_1453 or MetaCyc_GHLH_1443_MONOMER or MetaCyc_GHLH_1444_MONOMER | -
MNXR5732_i: L-leucine:NAD+ oxidoreductase (deaminating) | H(+) + NADH(2-) + NH4(+) + 4-methyl-2-oxopentanoate <=> L-leucine zwitterion + H2O + NAD(+) | intracellular | 1.4.1.9 | XBJ1_4193 | -
MNXR31792_i: L-Leucine:2-oxoglutarate aminotransferase | 4-methyl-2-oxopentanoate + L-glutamate <=> L-leucine zwitterion + 2-oxoglutarate | intracellular | 2.6.1.42, 2.6.1.6, 2.6.1.67 | XBJ1_4193 or MetaCyc_GHLH_4188_MONOMER | -
MNXR32586_i: L-Valine:2-oxoglutarate aminotransferase | 3-methyl-2-oxobutanoate + L-glutamate <=> L-valine zwitterion + 2-oxoglutarate | intracellular | 2.6.1.42, 2.6.1.6 | XBJ1_4193 or XBJ1_0241 or XBJ1_2928 or MetaCyc_GHLH_4188_MONOMER | -
MNXR31743_i: L-Isoleucine:2-oxoglutarate aminotransferase | 2-oxoglutarate + L-isoleucine zwitterion <=> (S)-3-methyl-2-oxovalerate + L-glutamate | intracellular | 2.6.1.42, 2.6.1.67 | XBJ1_4193 or MetaCyc_GHLH_4188_MONOMER | -
MNXR1536_i: (R)-2,3-Dihydroxy-3-methylpentanoate hydro-lyase | H2O + (S)-3-methyl-2-oxovalerate <=> (2R,3R)-2,3-dihydroxy-3-methylpentanoate | intracellular | 4.2.1.9 | XBJ1_4192 or MetaCyc_GHLH_4187_MONOMER | -
MNXR15892_i: (R)-2,3-Dihydroxy-3-methylpentanoate:NADP+ oxidoreductase (isomerizing) | H(+) + (R)-3-hydroxy-3-methyl-2-oxopentanoate + NADPH <=> (2R,3R)-2,3-dihydroxy-3-methylpentanoate + NADP(+) | intracellular | 1.1.1.86 | XBJ1_4189 | -
MNXR15675_i: (R)-2,3-Dihydroxy-3-methylbutanoate:NADP+ oxidoreductase (isomerizing) | H(+) + 3-hydroxy-3-methyl-2-oxobutanoate + NADPH <=> NADP(+) + 2,3-dihydroxy-3-methylbutanoate | intracellular | 1.1.1.86 | XBJ1_4189 | -
MNXR1535_i: 2,3-Dihydroxy-3-methylbutanoate hydro-lyase | 2,3-dihydroxy-3-methylbutanoate <=> H2O + 3-methyl-2-oxobutanoate | intracellular | 4.2.1.9 | XBJ1_4192 or MetaCyc_GHLH_4187_MONOMER | -
MNXR3135_i: acetyl-CoA:3-methyl-2-oxobutanoate C-acetyltransferase (thioester-hydrolysing, carboxymethyl-forming) | H2O + acetyl-CoA(4-) + 3-methyl-2-oxobutanoate <=> H(+) + CoA + (2S)-2-isopropylmalate(2-) | intracellular | 2.3.3.13, 4.1.3.12 | XBJ1_3493 or MetaCyc_GHLH_3489_MONOMER | -
MNXR5342_i: L-Valine:pyruvate aminotransferase | 3-methyl-2-oxobutanoate + L-alanine zwitterion <=> L-valine zwitterion + pyruvate | intracellular | 2.6.1.66 | XBJ1_0241 or XBJ1_2928 or XBJ1_4193 or MetaCyc_GHLH_237_MONOMER | -
MNXR385_i: pyruvate:2-oxobutanoate acetaldehydetransferase (decarboxylating) | H(+) + 2-oxobutanoate + pyruvate <=> (S)-2-hydroxy-2-ethyl-3-oxobutanoate + CO(2) | intracellular | 2.2.1.6, 4.1.3.18 | XBJ1_3487 or XBJ1_3488 or XBJ1_4194 or XBJ1_4195 or MetaCyc_GHLH_3483_MONOMER or MetaCyc_GHLH_3484_MONOMER or MetaCyc_GHLH_3894_MONOMER or MetaCyc_GHLH_4189_MONOMER or MetaCyc_GHLH_4190_MONOMER | -
MNXR15893_i: (S)-2-Aceto-2-hydroxybutanoate:NADP+ oxidoreductase (isomerizing) | (S)-2-hydroxy-2-ethyl-3-oxobutanoate <=> (R)-3-hydroxy-3-methyl-2-oxopentanoate | intracellular | 1.1.1.86, 5.4.99.3 | XBJ1_4189 | -
MNXR392_i: pyruvate:pyruvate acetaldehydetransferase (decarboxylating) | H(+) + 2 pyruvate <=> CO(2) + 2-acetyllactate | intracellular | 2.2.1.6, 4.1.3.18 | XBJ1_3487 or XBJ1_3488 or XBJ1_4194 or XBJ1_4195 or MetaCyc_GHLH_3483_MONOMER or MetaCyc_GHLH_3484_MONOMER or MetaCyc_GHLH_3894_MONOMER or MetaCyc_GHLH_4189_MONOMER or MetaCyc_GHLH_4190_MONOMER | -
MNXR6714_i: 2-Acetolactate methylmutase | 3-hydroxy-3-methyl-2-oxobutanoate <=> 2-acetyllactate | intracellular | 1.1.1.86, 5.4.99.3 | XBJ1_4189 | -
MNXR3962_i: R01652 | H(+) + (2S)-2-isopropyl-3-oxosuccinate(2-) <=> CO(2) + 4-methyl-2-oxopentanoate | intracellular | 1.1.1.85 | XBJ1_3494 | -
MNXR14818_i: L-Valine:NAD+ oxidoreductase(deaminating) | H(+) + NADH(2-) + NH4(+) + 3-methyl-2-oxobutanoate <=> L-valine zwitterion + H2O + NAD(+) | intracellular | 1.4.1.23, 1.4.1.9 | XBJ1_0241 or XBJ1_2928 or XBJ1_4193 | -
MNXR14982_i: L-Isoleucine:NAD+ oxidoreductase(deaminating) | H2O + L-isoleucine zwitterion + NAD(+) <=> H(+) + NADH(2-) + NH4(+) + (S)-3-methyl-2-oxovalerate | intracellular | 1.4.1.9 | XBJ1_4193 | -
MNXR5058_i: L-threonine ammonia-lyase (2-oxobutanoate-forming) | NH4(+) + 2-oxobutanoate <=> L-threonine zwitterion | intracellular | 4.3.1.19 | XBJ1_0484 or XBJ1_4191 or MetaCyc_GHLH_480_MONOMER or MetaCyc_GHLH_4186_MONOMER | -
MNXR7636_i: (R)-2-Methylmalate hydro-lyase | H2O + citraconate(2-) <=> D-citramalate(2-) | intracellular | 4.2.1.35 | XBJ1_1452 or XBJ1_1453 | -

Genes: XBJ1_0484, XBJ1_4191, MetaCyc_GHLH_480_MONOMER, MetaCyc_GHLH_4186_MONOMER, XBJ1_4193, XBJ1_0241, XBJ1_2928, MetaCyc_GHLH_4188_MONOMER, XBJ1_1452, XBJ1_1453, XBJ1_3494, XBJ1_4189, MetaCyc_GHLH_1443_MONOMER, MetaCyc_GHLH_1444_MONOMER, MetaCyc_GHLH_3490_MONOMER, XBJ1_3493, MetaCyc_GHLH_3489_MONOMER, MetaCyc_GHLH_237_MONOMER, XBJ1_4192, MetaCyc_GHLH_4187_MONOMER, XBJ1_3487, XBJ1_3488, XBJ1_4194, XBJ1_4195, MetaCyc_GHLH_3483_MONOMER, MetaCyc_GHLH_3484_MONOMER, MetaCyc_GHLH_3894_MONOMER, MetaCyc_GHLH_4189_MONOMER, MetaCyc_GHLH_4190_MONOMER